Organism: Ochrobactrum anthropi
Category: Metabolite Pathway / Metabolic
Propagated by homology from SMP0631057

## Description
Phospholipids are membrane components in E. coli. The major phospholipids of E. coli are phosphatidylethanolamine, phosphatidylglycerol, and cardiolipin. All phospholipids contain sn-glycerol-3-phosphate esterified with fatty acids at the sn-1 and sn-2 positions. The reaction starts from a glycerone phosphate (dihydroxyacetone phosphate) produced in glycolysis. The glycerone phosphate is transformed into an sn-glycerol 3-phosphate (glycerol 3 phosphate) by NADPH-driven glycerol-3-phosphate dehydrogenase. sn-Glycerol 3-phosphate is transformed to a 1-acyl-sn-glycerol 3-phosphate (lysophosphatidic acid). This can be achieved by an sn-glycerol-3-phosphate acyltransferase that interacts either with a long-chain acyl-CoA or with an acyl-[acp]. The 1-acyl-sn-glycerol 3-phosphate is transformed into a 1,2-diacyl-sn-glycerol 3-phosphate (phosphatidic acid) through a 1-acylglycerol-3-phosphate O-acyltransferase. This compound is then converted into a CPD-diacylglycerol through a CTP phosphatidate cytididyltransferase. CPD-diacylglycerol can be transformed either into an L-1-phosphatidylserine or an L-1-phosphatidylglycerol-phosphate through a phosphatidylserine synthase or a phosphatidylglycerophosphate synthase, respectively. The L-1-phosphatidylserine transforms into L-1-phosphatidylethanolamine through a phosphatidylserine decarboxylase. On the other hand, L-1-phosphatidylglycerol-phosphate gets transformed into an L-1-phosphatidyl-glycerol through a phosphatidylglycerophosphatase. These 2 products combine to produce a cardiolipin and an ethanolamine. The L-1 phosphatidyl-glycerol can also interact with cardiolipin synthase resulting in a glycerol and a cardiolipin.

Pathway: Cardiolipin Biosynthesis CL(19:0/14:0/19:0/14:0) (SMP0676202)